Path2Models BMID000000140747: Retinol metabolism
Organism: Geobacter lovleyi (strain ATCC BAA-1151 / DSM 17278 / SZ)
2 reactions and 1 gene.
The model assigns no subsystems; reactions are grouped by the KEGG pathway of their KEGG reaction, so a group may be only a fragment of its pathway. Arrows are two-way because the pipeline did not curate directions.

reaction | equation | compartment | EC | gene rule | PMID
retinol:NAD+ oxidoreductase | H(+) + NADH(2-) + retinal ⇌ all-trans-retinol + NAD(+) | intracellular | 1.1.1.1, 1.1.1.105 | Glov_3003 | -
retinol: NADP+ oxidoreductase | H(+) + retinal + NADPH ⇌ all-trans-retinol + NADP(+) | intracellular | 1.1.1.-, 1.1.1.105, 1.1.1.300 | Glov_3003 | -